One subsystem of Prevotella_sp._TF2-5_[PrespTF25_FD]-draft (thh32/MiMiC2), a genome-scale metabolic model of Prevotella sp.: 3 reactions and 1 gene.

1. rxn04674, EC 2.1.1.163
   S-Adenosyl-L-methionine + Demethylphylloquinone => H+ + S-Adenosyl-homocysteine + Vitamin K1  (cytosol)
   Genes: scaffold00009_114005_113292

2. S-adenosylmethione:2-demthylmenaquinole methyltransferase (menaquinone 8), EC 2.1.1.163
   S-Adenosyl-L-methionine + 2-Demethylmenaquinol 8 => H+ + S-Adenosyl-homocysteine + Menaquinol 8  (cytosol)
   Genes: scaffold00009_114005_113292

3. RXN-9220, EC 2.1.1.163
   S-Adenosyl-L-methionine + 2-[(2E,6E,10E,14E,18E)-3,7,11,15,19,23-hexamethyltetracosa-2,6,10,14,18,22-hexaen-1-yl]naphthalene-1,4-diol => H+ + S-Adenosyl-homocysteine + Menaquinol6  (cytosol)
   Genes: scaffold00009_114005_113292

Subsystem: menaquinol-12 biosynthesis